AGORA2 Acinetobacter baumannii WC 348: genome-scale metabolic model of Acinetobacter baumannii WC 348 (version 2.01)
AGORA2 reconstructs the metabolism of human-associated microbes: drafts from KBase/ModelSEED refined with the DEMETER pipeline (Heinken et al. 2023, PMID 36658342).

The model has 1566 reactions, 1365 metabolites and 825 genes. Metabolites by compartment: cytosol 1077, extracellular space 144, periplasm 144.

Subsystems (reactions, genes):
- Transport, periplasmatic: 308, 0
- Glycerophospholipid metabolism: 182, 24
- Exchange/demand reaction: 158, 106
- Fatty acid synthesis: 131, 28
- Nucleotide interconversion: 56, 31
- Valine, leucine, and isoleucine metabolism: 36, 45
- Cell wall biosynthesis: 34, 20
- Lipopolysaccharide biosynthesis: 30, 12
- Arginine and proline metabolism: 27, 34
- Glycolysis/gluconeogenesis: 25, 36
- Folate metabolism: 24, 21
- Glycine, serine, alanine, and threonine metabolism: 22, 28
- Citric acid cycle: 21, 23
- Methionine and cysteine metabolism: 21, 24
- Ubiquinone and other terpenoid-quinone biosynthesis: 20, 10
- NAD metabolism: 19, 19
- Reactions with no subsystem: 19, 8
- Pyruvate metabolism: 18, 27
- Peptide metabolism: 18, 6
- Phenylalanine metabolism: 18, 28
- Histidine metabolism: 17, 20
- Pentose phosphate pathway: 16, 14
- Biotin metabolism: 15, 8
- Purine catabolism: 14, 15
- Terpenoid backbone biosynthesis: 14, 9
- Glyoxylate and dicarboxylate metabolism: 14, 18
- Vitamin B12 metabolism: 13, 7
- Thiamine metabolism: 13, 15
- Vitamin B2 metabolism: 13, 13
- Butanoate metabolism: 12, 24
- Purine synthesis: 12, 10
- Benzoate degradation: 11, 17
- Tryptophan metabolism: 11, 21
- CoA synthesis: 11, 8
- Lysine metabolism: 10, 15
- Vitamin B6 metabolism: 10, 9
- Glutamate metabolism: 10, 11
- Alanine and aspartate metabolism: 10, 21
- Tyrosine metabolism: 9, 18
- Pyrimidine synthesis: 9, 17
- Heme synthesis: 9, 8
- Propanoate metabolism: 8, 10
- Fatty acid oxidation: 8, 11
- Sulfur metabolism: 8, 12
- Pyrimidine catabolism: 8, 5
- Glutathione metabolism: 7, 12
- Urea cycle: 7, 9
- Aminosugar metabolism: 7, 7
- Drug metabolism: 6, 3
- Beta-alanine metabolism: 5, 10
- Ascorbate and aldarate metabolism: 5, 4
- Unassigned: 5, 4
- Pentose and glucuronate interconversions: 4, 6
- Naphthalene degradation: 4, 3
- Others: 4, 8
- Tetrahydrobiopterin metabolism: 3, 3
- Cholesterol metabolism: 3, 2
- Fructose and mannose metabolism: 3, 4
- Nucleotide salvage pathway: 3, 2
- Starch and sucrose metabolism: 3, 3
- Inositol phosphate metabolism: 3, 1
- Nitrogen metabolism: 3, 3
- ROS detoxification: 3, 9
- Polycyclic aromatic hydrocarbon degradation: 2, 2
- Nucleotide sugar metabolism: 2, 2
- Galactose metabolism: 2, 3
- tRNA Charging: 2, 2
- Carbon fixation pathways in prokaryotes: 1, 5
- Aminobenzoate degradation: 1, 1
- Phosphonate and phosphinate metabolism: 1, 1
- Miscellaneous: 1, 2
- Biosynthesis of siderophore group nonribosomal peptides: 1, 1
- Transport, extracellular: 1, 1
- Aminophosphonate metabolism: 1, 1
- Oxidative phosphorylation: 1, 1